1177117.3 (emmamglass/ProbioticsAndWomensHealth): Nitrotoluene degradation
Organism: Vreelandella stevensii S18214
3 reactions and 2 genes.
The model file names no subsystems; reactions are grouped by the subsystem or pathway that their identifiers have in BiGG, VMH, KEGG or MetaCyc, so a group may be only a fragment of its pathway.
The model names genes by KEGG entries, such as hag:BB497_15880. These are probably homologs, not this organism's own genes.

- Trinitrotoluene + 2 NADPH + 2 H+ <-> 4-Hydroxylamino-2,6-dinitrotoluene + H2O + 2 NADP in the cytosol. rxn07804 (EC 1.-.-.-), encoded by hag:BB497_15880 or hhh:CLM76_07680.
- 2 NADH + 2 H+ + Trinitrotoluene <-> H2O + 2 NAD + 4-Hydroxylamino-2,6-dinitrotoluene in the cytosol. rxn07807 (EC 1.-.-.-), encoded by hag:BB497_15880 or hhh:CLM76_07680.
- 2 NADH + 2 H+ + Trinitrotoluene <-> 2-Hydroxylamino-4,6-dinitrotoluene + H2O + 2 NAD in the cytosol. rxn07832 (EC 1.-.-.-), encoded by hag:BB497_15880 or hhh:CLM76_07680.